Tyrosine metabolism in Flavobacterium columnare (strain ATCC 49512 / CIP 103533 / TG 44/87)
Subsystem of Path2Models BMID000000141360, a genome-scale metabolic model of Flavobacterium columnare (strain ATCC 49512 / CIP 103533 / TG 44/87). It holds 8 reactions and 10 genes.
The model assigns no subsystems; reactions are grouped by the KEGG pathway of their KEGG reaction, so a group may be only a fragment of its pathway. Arrows are two-way because the pipeline did not curate directions.

1. Homogentisate:oxygen 1,2-oxidoreductase (decyclizing) (MNXR2959_i), EC 1.13.11.5
   H(+) + 4-maleylacetoacetate <=> homogentisate + dioxygen  (intracellular)
   Genes: FCOL_10140 or MetaCyc_GHZN_2063_MONOMER
   KEGG R02519

2. 4-Hydroxyphenylpyruvate:oxygen oxidoreductase (hydroxylating,decarboxylating) (MNXR120_i), EC 1.13.11.27
   CO(2) + homogentisate <=> 3-(4-hydroxyphenyl)pyruvate + dioxygen  (intracellular)
   Genes: FCOL_10145 or MetaCyc_GHZN_2064_MONOMER
   KEGG R02521

3. L-tyrosine:2-oxoglutarate aminotransferase (MNXR32524_i), EC 2.6.1.1, 2.6.1.5, 2.6.1.57, 2.6.1.9
   2-oxoglutarate + L-tyrosine zwitterion <=> 3-(4-hydroxyphenyl)pyruvate + L-glutamate  (intracellular)
   Genes: FCOL_01510 or FCOL_03085
   KEGG R00734

4. L-Tyrosine:oxygen oxidoreductase (deaminating) (MNXR14134_i), EC 1.4.3.2
   H(+) + H2O + dioxygen + L-tyrosine zwitterion <=> H(+) + NH4(+) + 3-(4-hydroxyphenyl)pyruvate + hydrogen peroxide  (intracellular)
   Genes: FCOL_01510 or FCOL_03085
   KEGG R00729

5. L-tyrosine:pyruvate aminotransferase (MNXR18726_i), EC 2.6.1.58
   pyruvate + L-tyrosine zwitterion <=> 3-(4-hydroxyphenyl)pyruvate + L-alanine zwitterion  (intracellular)
   Genes: FCOL_01510 or FCOL_03085
   KEGG R09254

6. 4-fumarylacetoacetate fumarylhydrolase (MNXR2339_i), EC 3.7.1.2
   H2O + 4-fumarylacetoacetate(2-) <=> H(+) + acetoacetate + fumarate(2-)  (intracellular)
   Genes: FCOL_05705 or MetaCyc_GHZN_1153_MONOMER or MetaCyc_GHZN_2451_MONOMER
   KEGG R01364

7. 3,4-dihydroxyphenylethyleneglycol:NAD+ oxidoreductase (MNXR111_i), EC 1.1.1.1
   3,4-dihydroxyphenylethyleneglycol + NAD(+) <=> H(+) + NADH(2-) + 3,4-dihydroxymandelaldehyde  (intracellular)
   Genes: MetaCyc_GHZN_2625_MONOMER
   KEGG R04880

8. 4-Hydroxyphenylethanol:NAD+ oxidoreductase (MNXR15629_i), EC 1.1.1.1, 1.1.1.90
   H(+) + NADH(2-) + (4-hydroxyphenyl)acetaldehyde <=> 2-(4-hydroxyphenyl)ethanol + NAD(+)  (intracellular)
   Genes: MetaCyc_GHZN_2625_MONOMER
   KEGG R04304

Genes: FCOL_10145, MetaCyc_GHZN_2064_MONOMER, FCOL_10140, MetaCyc_GHZN_2063_MONOMER, FCOL_01510, FCOL_03085, FCOL_05705, MetaCyc_GHZN_1153_MONOMER, MetaCyc_GHZN_2451_MONOMER, MetaCyc_GHZN_2625_MONOMER